Reactions with no subsystem in Escherichia coli str. K-12 substr. MG1655 (part 9 of 9)
Subsystem of eciML1515_PRESTO (HanhanXioyoge/ECOMAP), a genome-scale metabolic model of Escherichia coli str. K-12 substr. MG1655. It holds 2435 reactions and 492 genes.

- Arbutin 6-phosphate + H2O + 0.0734065 prot_P11988 -> D-Glucose 6-phosphate + Hydroquinone in the cytosol. Arbutin 6-phosphate glucohydrolase (EC 3.2.1.86), encoded by bglB.
- prot_pool -> prot_P08722 in the cytosol. usage_prot_P08722, no gene assigned.
- prot_pool -> prot_P0AAH0 in the cytosol. usage_prot_P0AAH0, no gene assigned.
- prot_pool -> prot_P07654 in the cytosol. usage_prot_P07654, no gene assigned.
- prot_pool -> prot_P0AGH8 in the cytosol. usage_prot_P0AGH8, no gene assigned.
- prot_pool -> prot_P0AG82 in the cytosol. usage_prot_P0AG82, no gene assigned.
- prot_pool -> prot_P17169 in the cytosol. usage_prot_P17169, no gene assigned.
- prot_pool -> prot_P0ACC7 in the cytosol. usage_prot_P0ACC7, no gene assigned.
- prot_pool -> prot_P0A6E6 in the cytosol. usage_prot_P0A6E6, no gene assigned.
- ADP [cytosol] + 4 H+ [periplasm] + Phosphate [cytosol] + 0.0733506 prot_P0A6E6 [cytosol] + 0.244981 prot_P0ABB4 [cytosol] + 0.153716 prot_P0ABA6 [cytosol] + 0.268819 prot_P0ABB0 [cytosol] + 0.0941076 prot_P0ABA4 [cytosol] + 0.0840406 prot_P0ABA0 [cytosol] + 0.04019 prot_P68699 [cytosol] + 0.147514 prot_P0AB98 [cytosol] + 0.0663602 prot_P0ABC0 [cytosol] -> ATP [cytosol] + H2O [cytosol] + 3 H+ [cytosol]. ATP synthase (four protons for one ATP) (periplasm) (EC 3.6.3.14), encoded by atpI and atpC and atpG and atpH and atpA and atpD and atpB and atpF and atpE.
- ADP [cytosol] + 4 H+ [periplasm] + Phosphate [cytosol] + 0.00598728 prot_P0A6E6 [cytosol] + 0.05999 prot_P0ABB4 [cytosol] + 0.0125471 prot_P0ABA6 [cytosol] + 0.0658275 prot_P0ABB0 [cytosol] + 0.00768158 prot_P0ABA4 [cytosol] + 0.0137197 prot_P0ABA0 [cytosol] + 0.0328052 prot_P68699 [cytosol] + 0.0120409 prot_P0AB98 [cytosol] -> ATP [cytosol] + H2O [cytosol] + 3 H+ [cytosol]. ATP synthase (four protons for one ATP) (periplasm) (EC 3.6.3.14), encoded by atpC and atpG and atpH and atpA and atpD and atpB and atpF and atpE.
- ATP [cytosol] + H2O [cytosol] + 3 H+ [cytosol] + 0.0146862 prot_P0A6E6 [cytosol] + 0.0490497 prot_P0ABB4 [cytosol] + 0.0307768 prot_P0ABA6 [cytosol] + 0.0538226 prot_P0ABB0 [cytosol] + 0.0188421 prot_P0ABA4 [cytosol] + 0.0168265 prot_P0ABA0 [cytosol] + 0.00804678 prot_P68699 [cytosol] + 0.0295351 prot_P0AB98 [cytosol] + 0.0132865 prot_P0ABC0 [cytosol] -> ADP [cytosol] + 4 H+ [periplasm] + Phosphate [cytosol]. ATP synthase (four protons for one ATP) (periplasm) (reversible) (EC 3.6.3.14), encoded by atpI and atpC and atpG and atpH and atpA and atpD and atpB and atpF and atpE.
- ATP [cytosol] + H2O [cytosol] + 3 H+ [cytosol] + 0.0146862 prot_P0A6E6 [cytosol] + 0.147149 prot_P0ABB4 [cytosol] + 0.0307768 prot_P0ABA6 [cytosol] + 0.161468 prot_P0ABB0 [cytosol] + 0.0188421 prot_P0ABA4 [cytosol] + 0.033653 prot_P0ABA0 [cytosol] + 0.0804678 prot_P68699 [cytosol] + 0.0295351 prot_P0AB98 [cytosol] -> ADP [cytosol] + 4 H+ [periplasm] + Phosphate [cytosol]. ATP synthase (four protons for one ATP) (periplasm) (reversible) (EC 3.6.3.14), encoded by atpC and atpG and atpH and atpA and atpD and atpB and atpF and atpE.
- prot_pool -> prot_P0ABB4 in the cytosol. usage_prot_P0ABB4, no gene assigned.
- prot_pool -> prot_P0ABA6 in the cytosol. usage_prot_P0ABA6, no gene assigned.
- prot_pool -> prot_P0ABB0 in the cytosol. usage_prot_P0ABB0, no gene assigned.
- prot_pool -> prot_P0ABA4 in the cytosol. usage_prot_P0ABA4, no gene assigned.
- prot_pool -> prot_P0ABA0 in the cytosol. usage_prot_P0ABA0, no gene assigned.
- prot_pool -> prot_P68699 in the cytosol. usage_prot_P68699, no gene assigned.
- prot_pool -> prot_P0AB98 in the cytosol. usage_prot_P0AB98, no gene assigned.
- prot_pool -> prot_P0ABC0 in the cytosol. usage_prot_P0ABC0, no gene assigned.
- prot_pool -> prot_P00963 in the cytosol. usage_prot_P00963, no gene assigned.
- prot_pool -> prot_P63183 in the cytosol. usage_prot_P63183, no gene assigned.
- prot_pool -> prot_P04982 in the cytosol. usage_prot_P04982, no gene assigned.
- ATP [cytosol] + H2O [cytosol] + D-Ribose [periplasm] + 0.205246 prot_P04982 [cytosol] + 0.73876 prot_P04983 [cytosol] + 0.448985 prot_P0AGI1 [cytosol] + 0.415403 prot_P02925 [cytosol] -> ADP [cytosol] + H+ [cytosol] + Phosphate [cytosol] + D-Ribose [cytosol]. D-ribose transport via ABC system (periplasm) (EC 3.6.3.17), encoded by rbsC and rbsB and rbsA and rbsD.
- prot_pool -> prot_P04983 in the cytosol. usage_prot_P04983, no gene assigned.
- prot_pool -> prot_P0AGI1 in the cytosol. usage_prot_P0AGI1, no gene assigned.
- prot_pool -> prot_P02925 in the cytosol. usage_prot_P02925, no gene assigned.
- prot_pool -> prot_P0A9J6 in the cytosol. usage_prot_P0A9J6, no gene assigned.
- prot_pool -> prot_P0AB80 in the cytosol. usage_prot_P0AB80, no gene assigned.
- prot_pool -> prot_P05791 in the cytosol. usage_prot_P05791, no gene assigned.
- prot_pool -> prot_P04968 in the cytosol. usage_prot_P04968, no gene assigned.
- L-Threonine + 0.0110394 prot_P04968 -> 2-Oxobutanoate + Ammonium in the cytosol. L-threonine deaminase (EC 4.3.1.19), encoded by ilvA.
- prot_pool -> prot_P05793 in the cytosol. usage_prot_P05793, no gene assigned.
- 2-Dehydropantoate + H+ + Nicotinamide adenine dinucleotide phosphate - reduced + 0.57766 prot_P05793 -> Nicotinamide adenine dinucleotide phosphate + (R)-Pantoate in the cytosol. 2-dehydropantoate 2-reductase (EC 1.1.1.169), encoded by ilvC.
- prot_pool -> prot_P25552 in the cytosol. usage_prot_P25552, no gene assigned.
- prot_pool -> prot_P0AA25 in the cytosol. usage_prot_P0AA25, no gene assigned.
- prot_pool -> prot_P0AC78 in the cytosol. usage_prot_P0AC78, no gene assigned.
- prot_pool -> prot_P0AG00 in the cytosol. usage_prot_P0AG00, no gene assigned.
- prot_pool -> prot_P27828 in the cytosol. usage_prot_P27828, no gene assigned.
- prot_pool -> prot_P27829 in the cytosol. usage_prot_P27829, no gene assigned.
- prot_pool -> prot_P27830 in the cytosol. usage_prot_P27830, no gene assigned.
- prot_pool -> prot_P61887 in the cytosol. usage_prot_P61887, no gene assigned.
- prot_pool -> prot_P27832 in the cytosol. usage_prot_P27832, no gene assigned.
- prot_pool -> prot_P27833 in the cytosol. usage_prot_P27833, no gene assigned.
- prot_pool -> prot_P0AAA7 in the cytosol. usage_prot_P0AAA7, no gene assigned.
- prot_pool -> prot_P27835 in the cytosol. usage_prot_P27835, no gene assigned.
- prot_pool -> prot_P27836 in the cytosol. usage_prot_P27836, no gene assigned.
- prot_pool -> prot_P09126 in the cytosol. usage_prot_P09126, no gene assigned.
- prot_pool -> prot_P06983 in the cytosol. usage_prot_P06983, no gene assigned.
- prot_pool -> prot_P00936 in the cytosol. usage_prot_P00936, no gene assigned.
- prot_pool -> prot_P0A6K1 in the cytosol. usage_prot_P0A6K1, no gene assigned.
- prot_pool -> prot_P0ADP0 in the cytosol. usage_prot_P0ADP0, no gene assigned.
- FMN + H2O + 0.801478 prot_P0ADP0 -> Phosphate + Riboflavin in the cytosol. Acid phosphatase (FMN) (EC 3.1.3.102, 3.1.3.2), encoded by yigB.
- 5-Amino-6-(5'-phosphoribitylamino)uracil + H2O + 2.69067 prot_P0ADP0 -> 4-(1-D-Ribitylamino)-5-aminouracil + Phosphate in the cytosol. Pyrimidine phosphatase (EC 3.1.3.104, 3.1.3.-), encoded by yigB.
- prot_pool -> prot_P0ABI4 in the cytosol. usage_prot_P0ABI4, no gene assigned.
- prot_pool -> prot_P0A921 in the cytosol. usage_prot_P0A921, no gene assigned.
- prot_pool -> prot_P0AG38 in the cytosol. usage_prot_P0AG38, no gene assigned.
- prot_pool -> prot_P0AG34 in the cytosol. usage_prot_P0AG34, no gene assigned.
- prot_pool -> prot_P07000 in the cytosol. usage_prot_P07000, no gene assigned.
- prot_pool -> prot_P27848 in the cytosol. usage_prot_P27848, no gene assigned.
- 2 Deoxy D glucose 6 phosphate + H2O + 0.589444 prot_P27848 -> 2 Deoxy D glucose + Phosphate in the cytosol. 2 deoxyglucose 6 phosphatase (EC 3.1.3.68), encoded by yigL.
- H2O + D-Mannose 6-phosphate + 0.589444 prot_P27848 -> D-Mannose + Phosphate in the cytosol. Mannose 6-phosphate phosphatase, encoded by yigL.
- prot_pool -> prot_P25665 in the cytosol. usage_prot_P25665, no gene assigned.
- prot_pool -> prot_P12758 in the cytosol. usage_prot_P12758, no gene assigned.
- prot_pool -> prot_P0A887 in the cytosol. usage_prot_P0A887, no gene assigned.
- prot_pool -> prot_P0AAB4 in the cytosol. usage_prot_P0AAB4, no gene assigned.
- prot_pool -> prot_P0AEN1 in the cytosol. usage_prot_P0AEN1, no gene assigned.
- FMN + H+ + Nicotinamide adenine dinucleotide phosphate - reduced + 0.214395 prot_P0AEN1 -> Reduced + Nicotinamide adenine dinucleotide phosphate in the cytosol. FMN reductase (EC 1.5.1.38, 1.5.1.39, 1.5.1.-), encoded by fre.
- FMN + H+ + Nicotinamide adenine dinucleotide - reduced + 4.28791 prot_P0AEN1 -> Reduced + Nicotinamide adenine dinucleotide in the cytosol. FMN reductase (EC 1.5.1.41, 1.5.1.42, 1.5.1.36, 1.5.1.39, 1.5.1.-), encoded by fre.
- prot_pool -> prot_P21151 in the cytosol. usage_prot_P21151, no gene assigned.
- prot_pool -> prot_P21177 in the cytosol. usage_prot_P21177, no gene assigned.
- prot_pool -> prot_P0AFZ7 in the cytosol. usage_prot_P0AFZ7, no gene assigned.
- prot_pool -> prot_P0ACB4 in the cytosol. usage_prot_P0ACB4, no gene assigned.
- prot_pool -> prot_P32125 in the cytosol. usage_prot_P32125, no gene assigned.
- Bis-molybdenum cofactor + GTP + H+ + 1120.54 prot_P32125 + 1252.49 prot_P32173 -> Bis-molybdopterin mono-guanine dinucleotide + Diphosphate in the cytosol. Bis-molybdopterin guanine dinucleotide synthase (single GDP), encoded by mobA and mobB.
- Bis-molybdopterin mono-guanine dinucleotide + GTP + H+ + 1120.54 prot_P32125 + 1252.49 prot_P32173 -> Bis-molybdopterin guanine dinucleotide + Diphosphate in the cytosol. Bis-molybdopterin guanine dinucleotide synthase, encoded by mobA and mobB.
- Bis-molybdopterin mono-guanine dinucleotide + GTP + H+ + 1252.49 prot_P32173 -> Bis-molybdopterin guanine dinucleotide + Diphosphate in the cytosol. Bis-molybdopterin guanine dinucleotide synthase, encoded by mobA.
- Tungsten bispterin cofactor + GTP + H+ + 1120.54 prot_P32125 + 1252.49 prot_P32173 -> Tungsten bispterin cofactor mono-guanine dinucleotide + Diphosphate in the cytosol. Tungsten bispterin guanine dinucleotide synthase (single GDP), encoded by mobA and mobB.
- Tungsten bispterin cofactor mono-guanine dinucleotide + GTP + H+ + 1120.54 prot_P32125 + 1252.49 prot_P32173 -> Tungsten bispterin cofactor guanine dinucleotide + Diphosphate in the cytosol. Tungsten bispterin guanine dinucleotide synthase, encoded by mobA and mobB.
- Tungsten bispterin cofactor mono-guanine dinucleotide + GTP + H+ + 1252.49 prot_P32173 -> Tungsten bispterin cofactor guanine dinucleotide + Diphosphate in the cytosol. Tungsten bispterin guanine dinucleotide synthase, encoded by mobA.
- GTP + H+ + Molybdenum cofactor + 1120.54 prot_P32125 + 1252.49 prot_P32173 -> Molybdopterin guanine dinucleotide + Diphosphate in the cytosol. Molybdopterin guanine dinucleotide synthase, encoded by mobA and mobB.
- prot_pool -> prot_P32173 in the cytosol. usage_prot_P32173, no gene assigned.
- Bis-molybdenum cofactor + GTP + H+ + 1252.49 prot_P32173 -> Bis-molybdopterin mono-guanine dinucleotide + Diphosphate in the cytosol. Bis-molybdopterin guanine dinucleotide synthase (single GDP), encoded by mobA.
- Tungsten bispterin cofactor + GTP + H+ + 1252.49 prot_P32173 -> Tungsten bispterin cofactor mono-guanine dinucleotide + Diphosphate in the cytosol. Tungsten bispterin guanine dinucleotide synthase (single GDP), encoded by mobA.
- GTP + H+ + Molybdenum cofactor + 1252.49 prot_P32173 -> Molybdopterin guanine dinucleotide + Diphosphate in the cytosol. Molybdopterin guanine dinucleotide synthase, encoded by mobA.
- prot_pool -> prot_P0AEG4 in the cytosol. usage_prot_P0AEG4, no gene assigned.
- prot_pool -> prot_P32131 in the cytosol. usage_prot_P32131, no gene assigned.
- prot_pool -> prot_P0A9C5 in the cytosol. usage_prot_P0A9C5, no gene assigned.
- prot_pool -> prot_P32136 in the cytosol. usage_prot_P32136, no gene assigned.
- prot_pool -> prot_P32137 in the cytosol. usage_prot_P32137, no gene assigned.
- prot_pool -> prot_P32138 in the cytosol. usage_prot_P32138, no gene assigned.
- prot_pool -> prot_P32140 in the cytosol. usage_prot_P32140, no gene assigned.
- prot_pool -> prot_P32141 in the cytosol. usage_prot_P32141, no gene assigned.
- prot_pool -> prot_P0A9V8 in the cytosol. usage_prot_P0A9V8, no gene assigned.
- prot_pool -> prot_P32143 in the cytosol. usage_prot_P32143, no gene assigned.
- prot_pool -> prot_P0A8Y3 in the cytosol. usage_prot_P0A8Y3, no gene assigned.
- prot_pool -> prot_P0AEL0 in the cytosol. usage_prot_P0AEL0, no gene assigned.
- Formate [periplasm] + 2 H+ [cytosol] + Ubiquinone-8 [cytosol] + 0.0186919 prot_P0AEL0 [cytosol] + 0.0251443 prot_P0AAJ5 [cytosol] + 0.0854976 prot_P32176 [cytosol] -> CO2 [periplasm] + H+ [periplasm] + Ubiquinol-8 [cytosol]. Formate dehydrogenase (quinone-8) (periplasm), encoded by fdoH and fdoG and fdoI.
- prot_pool -> prot_P0AAJ5 in the cytosol. usage_prot_P0AAJ5, no gene assigned.
- prot_pool -> prot_P32176 in the cytosol. usage_prot_P32176, no gene assigned.
- prot_pool -> prot_P32169 in the cytosol. usage_prot_P32169, no gene assigned.
- prot_pool -> prot_P32170 in the cytosol. usage_prot_P32170, no gene assigned.
- prot_pool -> prot_P32171 in the cytosol. usage_prot_P32171, no gene assigned.
- prot_pool -> prot_P27125 in the cytosol. usage_prot_P27125, no gene assigned.
- prot_pool -> prot_P00448 in the cytosol. usage_prot_P00448, no gene assigned.
- 2 H+ + 2 Superoxide anion + 6.41583e-05 prot_P00448 -> Hydrogen peroxide + O2 in the cytosol. Superoxide dismutase (EC 1.15.1.1), encoded by sodA.
- prot_pool -> prot_P0A712 in the cytosol. usage_prot_P0A712, no gene assigned.
- prot_pool -> prot_P69380 in the cytosol. usage_prot_P69380, no gene assigned.
- prot_pool -> prot_P0A796 in the cytosol. usage_prot_P0A796, no gene assigned.
- prot_pool -> prot_P0AG78 in the cytosol. usage_prot_P0AG78, no gene assigned.
- prot_pool -> prot_P06282 in the cytosol. usage_prot_P06282, no gene assigned.
- prot_pool -> prot_P0A858 in the cytosol. usage_prot_P0A858, no gene assigned.
- prot_pool -> prot_P28861 in the cytosol. usage_prot_P28861, no gene assigned.
- prot_pool -> prot_P0A9C9 in the cytosol. usage_prot_P0A9C9, no gene assigned.
- prot_pool -> prot_P0A6F3 in the cytosol. usage_prot_P0A6F3, no gene assigned.
- prot_pool -> prot_P0AER0 in the cytosol. usage_prot_P0AER0, no gene assigned.
- prot_pool -> prot_P32166 in the cytosol. usage_prot_P32166, no gene assigned.
- prot_pool -> prot_P00935 in the cytosol. usage_prot_P00935, no gene assigned.
- prot_pool -> prot_P00562 in the cytosol. usage_prot_P00562, no gene assigned.
- prot_pool -> prot_P0AEZ1 in the cytosol. usage_prot_P0AEZ1, no gene assigned.
- prot_pool -> prot_P13029 in the cytosol. usage_prot_P13029, no gene assigned.
- 2 Hydrogen peroxide + 0.000854957 prot_P13029 -> 2 H2O + O2 in the cytosol. Catalase (EC 1.11.1.21, 1.11.1.6), encoded by katG.
- prot_pool -> prot_P0ABT8 in the cytosol. usage_prot_P0ABT8, no gene assigned.
- prot_pool -> prot_P0A9S5 in the cytosol. usage_prot_P0A9S5, no gene assigned.
- prot_pool -> prot_P32669 in the cytosol. usage_prot_P32669, no gene assigned.
- prot_pool -> prot_P32674 in the cytosol. usage_prot_P32674, no gene assigned.
- prot_pool -> prot_P32675 in the cytosol. usage_prot_P32675, no gene assigned.
- prot_pool -> prot_P00864 in the cytosol. usage_prot_P00864, no gene assigned.
- prot_pool -> prot_P23908 in the cytosol. usage_prot_P23908, no gene assigned.
- prot_pool -> prot_P11446 in the cytosol. usage_prot_P11446, no gene assigned.
- prot_pool -> prot_P0A6C8 in the cytosol. usage_prot_P0A6C8, no gene assigned.
- prot_pool -> prot_P11447 in the cytosol. usage_prot_P11447, no gene assigned.
- prot_pool -> prot_P27306 in the cytosol. usage_prot_P27306, no gene assigned.
- prot_pool -> prot_P06129 in the cytosol. usage_prot_P06129, no gene assigned.
- prot_pool -> prot_P22634 in the cytosol. usage_prot_P22634, no gene assigned.
- prot_pool -> prot_P08373 in the cytosol. usage_prot_P08373, no gene assigned.
- prot_pool -> prot_P0A6I3 in the cytosol. usage_prot_P0A6I3, no gene assigned.
- prot_pool -> prot_P30140 in the cytosol. usage_prot_P30140, no gene assigned.
- prot_pool -> prot_P30139 in the cytosol. usage_prot_P30139, no gene assigned.
- prot_pool -> prot_P30138 in the cytosol. usage_prot_P30138, no gene assigned.
- prot_pool -> prot_P30137 in the cytosol. usage_prot_P30137, no gene assigned.
- prot_pool -> prot_P30136 in the cytosol. usage_prot_P30136, no gene assigned.
- prot_pool -> prot_P32664 in the cytosol. usage_prot_P32664, no gene assigned.
- H2O + Nicotinamide adenine dinucleotide + 0.00552744 prot_P32664 -> AMP + 2 H+ + NMN in the cytosol. NAD diphosphatase (EC 3.6.1.22, 3.6.1.9), encoded by nudC.
- prot_pool -> prot_P29680 in the cytosol. usage_prot_P29680, no gene assigned.
- prot_pool -> prot_P15640 in the cytosol. usage_prot_P15640, no gene assigned.
- prot_pool -> prot_P15639 in the cytosol. usage_prot_P15639, no gene assigned.
- prot_pool -> prot_P07623 in the cytosol. usage_prot_P07623, no gene assigned.
- prot_pool -> prot_P08997 in the cytosol. usage_prot_P08997, no gene assigned.
- prot_pool -> prot_P0A9G6 in the cytosol. usage_prot_P0A9G6, no gene assigned.
- prot_pool -> prot_P13009 in the cytosol. usage_prot_P13009, no gene assigned.
- prot_pool -> prot_P08660 in the cytosol. usage_prot_P08660, no gene assigned.
- prot_pool -> prot_P0A6T1 in the cytosol. usage_prot_P0A6T1, no gene assigned.
- prot_pool -> prot_P0AGF4 in the cytosol. usage_prot_P0AGF4, no gene assigned.
- prot_pool -> prot_P68183 in the cytosol. usage_prot_P68183, no gene assigned.
- prot_pool -> prot_P02916 in the cytosol. usage_prot_P02916, no gene assigned.
- prot_pool -> prot_P0AEX9 in the cytosol. usage_prot_P0AEX9, no gene assigned.
- prot_pool -> prot_P68187 in the cytosol. usage_prot_P68187, no gene assigned.
- prot_pool -> prot_P26602 in the cytosol. usage_prot_P26602, no gene assigned.
- 4-amino-4-deoxychorismate + 3.06814 prot_P26602 -> 4-Aminobenzoate + H+ + Pyruvate in the cytosol. 4-aminobenzoate synthase (EC 4.1.3.38), encoded by ubiC.
- Chorismate + 3.06814 prot_P26602 -> 4-Hydroxybenzoate + Pyruvate in the cytosol. Chorismate pyruvate lyase (EC 4.1.3.40), encoded by ubiC.
- prot_pool -> prot_P0AGK1 in the cytosol. usage_prot_P0AGK1, no gene assigned.
- prot_pool -> prot_P0A7A7 in the cytosol. usage_prot_P0A7A7, no gene assigned.
- prot_pool -> prot_P0ABN1 in the cytosol. usage_prot_P0ABN1, no gene assigned.
- prot_pool -> prot_P0A6B4 in the cytosol. usage_prot_P0A6B4, no gene assigned.
- prot_pool -> prot_P04693 in the cytosol. usage_prot_P04693, no gene assigned.
- prot_pool -> prot_P0AE22 in the cytosol. usage_prot_P0AE22, no gene assigned.
- prot_pool -> prot_P0AF52 in the cytosol. usage_prot_P0AF52, no gene assigned.
- prot_pool -> prot_P32705 in the cytosol. usage_prot_P32705, no gene assigned.
- prot_pool -> prot_P27550 in the cytosol. usage_prot_P27550, no gene assigned.
- prot_pool -> prot_P0ABK9 in the cytosol. usage_prot_P0ABK9, no gene assigned.
- prot_pool -> prot_P0ABL1 in the cytosol. usage_prot_P0ABL1, no gene assigned.
- prot_pool -> prot_P0AAK7 in the cytosol. usage_prot_P0AAK7, no gene assigned.
- prot_pool -> prot_P32709 in the cytosol. usage_prot_P32709, no gene assigned.
- prot_pool -> prot_P21345 in the cytosol. usage_prot_P21345, no gene assigned.
- prot_pool -> prot_P07658 in the cytosol. usage_prot_P07658, no gene assigned.
- prot_pool -> prot_P32718 in the cytosol. usage_prot_P32718, no gene assigned.
- prot_pool -> prot_P32719 in the cytosol. usage_prot_P32719, no gene assigned.
- prot_pool -> prot_P32720 in the cytosol. usage_prot_P32720, no gene assigned.
- ATP [cytosol] + H2O [cytosol] + D-Ribose [periplasm] + 1.05087 prot_P32720 [cytosol] + 1.73772 prot_P32721 [cytosol] + 0.503907 prot_P39265 [cytosol] -> ADP [cytosol] + H+ [cytosol] + Phosphate [cytosol] + D-Ribose [cytosol]. D-ribose transport via ABC system (periplasm) (EC 3.6.3.17), encoded by alsB and alsC and alsA.
- prot_pool -> prot_P32721 in the cytosol. usage_prot_P32721, no gene assigned.
- prot_pool -> prot_P39265 in the cytosol. usage_prot_P39265, no gene assigned.
- prot_pool -> prot_P37351 in the cytosol. usage_prot_P37351, no gene assigned.
- prot_pool -> prot_P16692 in the cytosol. usage_prot_P16692, no gene assigned.
- prot_pool -> prot_P16691 in the cytosol. usage_prot_P16691, no gene assigned.
- prot_pool -> prot_P16690 in the cytosol. usage_prot_P16690, no gene assigned.
- prot_pool -> prot_P16689 in the cytosol. usage_prot_P16689, no gene assigned.
- prot_pool -> prot_P16679 in the cytosol. usage_prot_P16679, no gene assigned.
- prot_pool -> prot_P16688 in the cytosol. usage_prot_P16688, no gene assigned.
- prot_pool -> prot_P16687 in the cytosol. usage_prot_P16687, no gene assigned.
- prot_pool -> prot_P16686 in the cytosol. usage_prot_P16686, no gene assigned.
- prot_pool -> prot_P16685 in the cytosol. usage_prot_P16685, no gene assigned.
- prot_pool -> prot_P0DP69 in the cytosol. usage_prot_P0DP69, no gene assigned.
- prot_pool -> prot_P16682 in the cytosol. usage_prot_P16682, no gene assigned.
- prot_pool -> prot_P16677 in the cytosol. usage_prot_P16677, no gene assigned.
- prot_pool -> prot_P0C0L7 in the cytosol. usage_prot_P0C0L7, no gene assigned.
- prot_pool -> prot_P60061 in the cytosol. usage_prot_P60061, no gene assigned.
- prot_pool -> prot_P28629 in the cytosol. usage_prot_P28629, no gene assigned.
- prot_pool -> prot_P06720 in the cytosol. usage_prot_P06720, no gene assigned.
- prot_pool -> prot_P02921 in the cytosol. usage_prot_P02921, no gene assigned.
- prot_pool -> prot_P14407 in the cytosol. usage_prot_P14407, no gene assigned.
- prot_pool -> prot_P0ABN9 in the cytosol. usage_prot_P0ABN9, no gene assigned.
- prot_pool -> prot_P0A8N5 in the cytosol. usage_prot_P0A8N5, no gene assigned.
- prot_pool -> prot_P39276 in the cytosol. usage_prot_P39276, no gene assigned.
- prot_pool -> prot_P0A9H3 in the cytosol. usage_prot_P0A9H3, no gene assigned.
- H+ + L-Lysine + 0.752407 prot_P0A9H3 -> 1,5-Diaminopentane + CO2 in the cytosol. Lysine decarboxylase (EC 4.1.1.18), encoded by cadA.
- prot_pool -> prot_P0AAE8 in the cytosol. usage_prot_P0AAE8, no gene assigned.
- prot_pool -> prot_P36655 in the cytosol. usage_prot_P36655, no gene assigned.
- prot_pool -> prot_P0ABN5 in the cytosol. usage_prot_P0ABN5, no gene assigned.
- prot_pool -> prot_P0AC38 in the cytosol. usage_prot_P0AC38, no gene assigned.
- prot_pool -> prot_P39277 in the cytosol. usage_prot_P39277, no gene assigned.
- prot_pool -> prot_P39280 in the cytosol. usage_prot_P39280, no gene assigned.
- prot_pool -> prot_P0A8Q3 in the cytosol. usage_prot_P0A8Q3, no gene assigned.
- prot_pool -> prot_P0A8Q0 in the cytosol. usage_prot_P0A8Q0, no gene assigned.
- prot_pool -> prot_P0AC47 in the cytosol. usage_prot_P0AC47, no gene assigned.
- prot_pool -> prot_P00363 in the cytosol. usage_prot_P00363, no gene assigned.
- prot_pool -> prot_P39285 in the cytosol. usage_prot_P39285, no gene assigned.
- prot_pool -> prot_P0A8K1 in the cytosol. usage_prot_P0A8K1, no gene assigned.
- prot_pool -> prot_P39286 in the cytosol. usage_prot_P39286, no gene assigned.
- H2O + ITP + 0.0160325 prot_P39286 -> H+ + IDP + Phosphate in the cytosol. Nucleoside-triphosphatase (ITP) (EC 3.6.1.5), encoded by rsgA.
- ATP + H2O + 0.0158865 prot_P39286 -> ADP + H+ + Phosphate in the cytosol. Nucleoside-triphosphatase (ATP) (EC 3.6.1.5, 3.6.3.34, 3.6.3.20, 3.6.3.53, 3.6.3.8, 3.6.3.32, 3.6.4.12, 3.6.3.48, 3.6.3.40, 3.6.3.9, 3.6.3.23, 3.6.3.22, 3.6.3.54, 3.6.3.1, 3.6.1.8, 3.6.3.29, 3.6.3.17, 3.6.3.50, 3.6.3.39, 3.6.3.19, 3.6.3.4, 3.6.3.35, 3.6.3.16, 3.6.4.4, 3.6.3.37, 3.6.4.8, 3.6.3.31, 3.6.3.6, 3.6.4.5, 3.6.3.52, 3.6.3.2, 3.6.3.14, 3.6.3.51, 3.6.3.25, 3.6.3.38, 3.6.3.33, 3.6.3.43, 3.6.4.10, 3.6.4.13, 3.6.3.3, 3.6.3.10, 3.6.3.24, 3.6.3.44, 3.6.3.15, 3.6.3.5, 3.6.1.3, 3.6.1.15, 3.6.4.2, 3.6.4.3, 3.6.3.42, 3.6.3.11, 3.6.3.28, 3.6.3.30, 3.6.4.1, 3.6.4.11, 3.6.3.47, 3.6.4.6, 3.6.3.36, 3.6.3.21, 3.6.3.12, 3.6.3.18, 3.6.3.26, 3.6.3.27, 3.6.3.7, 3.6.4.9, 3.6.4.7, 3.6.3.46, 3.6.3.41, 3.6.3.49), encoded by rsgA.
- GTP + H2O + 4.73345 prot_P39286 -> GDP + H+ + Phosphate in the cytosol. Nucleoside-triphosphatase (GTP) (EC 3.6.1.5, 3.6.5.5, 3.6.1.15, 3.6.5.3, 3.6.5.1, 3.6.5.2, 3.6.5.6, 3.6.5.4), encoded by rsgA.
- prot_pool -> prot_P31806 in the cytosol. usage_prot_P31806, no gene assigned.
- prot_pool -> prot_P26365 in the cytosol. usage_prot_P26365, no gene assigned.
- prot_pool -> prot_P25519 in the cytosol. usage_prot_P25519, no gene assigned.
- GTP + H2O + 5.83659 prot_P25519 -> GDP + H+ + Phosphate in the cytosol. Nucleoside-triphosphatase (GTP) (EC 3.6.1.5, 3.6.5.5, 3.6.1.15, 3.6.5.3, 3.6.5.1, 3.6.5.2, 3.6.5.6, 3.6.5.4), encoded by hflX.
- prot_pool -> prot_P0A7D4 in the cytosol. usage_prot_P0A7D4, no gene assigned.
- prot_pool -> prot_P39300 in the cytosol. usage_prot_P39300, no gene assigned.
- prot_pool -> prot_P39301 in the cytosol. usage_prot_P39301, no gene assigned.
- prot_pool -> prot_P69822 in the cytosol. usage_prot_P69822, no gene assigned.
- prot_pool -> prot_P69820 in the cytosol. usage_prot_P69820, no gene assigned.
- prot_pool -> prot_P39304 in the cytosol. usage_prot_P39304, no gene assigned.
- 3-keto-L-gulonate-6-phosphate + H+ + 0.102335 prot_P39304 -> CO2 + L-Xylulose 5-phosphate in the cytosol. 3-keto-L-gulonate 6-phosphate decarboxylase (EC 4.1.1.85), encoded by ulaD.
- prot_pool -> prot_P39305 in the cytosol. usage_prot_P39305, no gene assigned.
- prot_pool -> prot_P39306 in the cytosol. usage_prot_P39306, no gene assigned.
- prot_pool -> prot_P0AAE0 in the cytosol. usage_prot_P0AAE0, no gene assigned.
- prot_pool -> prot_P69506 in the cytosol. usage_prot_P69506, no gene assigned.
- prot_pool -> prot_P08331 in the cytosol. usage_prot_P08331, no gene assigned.
- prot_pool -> prot_P22255 in the cytosol. usage_prot_P22255, no gene assigned.
- prot_pool -> prot_P0A744 in the cytosol. usage_prot_P0A744, no gene assigned.
- prot_pool -> prot_P0A7A9 in the cytosol. usage_prot_P0A7A9, no gene assigned.
- H2O + Diphosphate + 0.0140342 prot_P0A7A9 -> H+ + 2 Phosphate in the cytosol. Inorganic diphosphatase (EC 3.6.1.1), encoded by ppa.
- prot_pool -> prot_P39325 in the cytosol. usage_prot_P39325, no gene assigned.
- ATP [cytosol] + D-Galactose [periplasm] + H2O [cytosol] + 0.257371 prot_P39325 [cytosol] + 0.267217 prot_P39328 [cytosol] + 0.262114 prot_P37772 [cytosol] + 0.828202 prot_Q6BEX0 [cytosol] -> ADP [cytosol] + D-Galactose [cytosol] + H+ [cytosol] + Phosphate [cytosol]. D-galactose transport via ABC system (periplasm) (EC 3.6.3.17), encoded by ytfQ and ytfT and ytfR and yjfF.
- ATP [cytosol] + H2O [cytosol] + D-Ribose [periplasm] + 0.195653 prot_P39325 [cytosol] + 0.203138 prot_P39328 [cytosol] + 0.199259 prot_P37772 [cytosol] + 0.629598 prot_Q6BEX0 [cytosol] -> ADP [cytosol] + H+ [cytosol] + Phosphate [cytosol] + D-Ribose [cytosol]. D-ribose transport via ABC system (periplasm) (EC 3.6.3.17), encoded by ytfT and ytfQ and ytfR and yjfF.
- prot_pool -> prot_P39328 in the cytosol. usage_prot_P39328, no gene assigned.
- prot_pool -> prot_P37772 in the cytosol. usage_prot_P37772, no gene assigned.
- prot_pool -> prot_P0A993 in the cytosol. usage_prot_P0A993, no gene assigned.
- prot_pool -> prot_P37773 in the cytosol. usage_prot_P37773, no gene assigned.
- prot_pool -> prot_P0A9N8 in the cytosol. usage_prot_P0A9N8, no gene assigned.
- prot_pool -> prot_P28903 in the cytosol. usage_prot_P28903, no gene assigned.
- prot_pool -> prot_P28904 in the cytosol. usage_prot_P28904, no gene assigned.
- prot_pool -> prot_P36672 in the cytosol. usage_prot_P36672, no gene assigned.
- prot_pool -> prot_P0ABB8 in the cytosol. usage_prot_P0ABB8, no gene assigned.
- prot_pool -> prot_P0A7F3 in the cytosol. usage_prot_P0A7F3, no gene assigned.
- prot_pool -> prot_P0A786 in the cytosol. usage_prot_P0A786, no gene assigned.
- prot_pool -> prot_P04391 in the cytosol. usage_prot_P04391, no gene assigned.
- prot_pool -> prot_P68767 in the cytosol. usage_prot_P68767, no gene assigned.
- Cys Gly + H2O + 0.0430634 prot_P68767 -> L-Cysteine + Glycine in the cytosol. Alanyl aminopeptidase (cys-gly) (EC 3.4.11.2, 3.4.13.18, 3.4.11.23, 3.4.11.1, 3.4.13.-), encoded by pepA.
- H2O + L-Prolinylglycine + 0.762222 prot_P68767 -> Glycine + L-Proline in the cytosol. Aminopeptidase (pro-gly), encoded by pepA.
- prot_pool -> prot_P0AF98 in the cytosol. usage_prot_P0AF98, no gene assigned.
- prot_pool -> prot_P0ADC6 in the cytosol. usage_prot_P0ADC6, no gene assigned.
- prot_pool -> prot_P39344 in the cytosol. usage_prot_P39344, no gene assigned.
- prot_pool -> prot_P0A9P9 in the cytosol. usage_prot_P0A9P9, no gene assigned.
- prot_pool -> prot_P39346 in the cytosol. usage_prot_P39346, no gene assigned.
- prot_pool -> prot_P39208 in the cytosol. usage_prot_P39208, no gene assigned.
- prot_pool -> prot_P27250 in the cytosol. usage_prot_P27250, no gene assigned.
- H2O + Nicotinamide adenine dinucleotide phosphate + Propanal + 0.162231 prot_P27250 -> 2 H+ + Nicotinamide adenine dinucleotide phosphate - reduced + Propionate (n-C3:0) in the cytosol. Aldehyde dehydrogenase (propanal, NADP), encoded by ahr.
- prot_pool -> prot_P15031 in the cytosol. usage_prot_P15031, no gene assigned.
- prot_pool -> prot_P15029 in the cytosol. usage_prot_P15029, no gene assigned.
- prot_pool -> prot_P15030 in the cytosol. usage_prot_P15030, no gene assigned.
- prot_pool -> prot_P15028 in the cytosol. usage_prot_P15028, no gene assigned.
- prot_pool -> prot_P13036 in the cytosol. usage_prot_P13036, no gene assigned.
- prot_pool -> prot_P39358 in the cytosol. usage_prot_P39358, no gene assigned.
- prot_pool -> prot_P39359 in the cytosol. usage_prot_P39359, no gene assigned.
- prot_pool -> prot_P0AC94 in the cytosol. usage_prot_P0AC94, no gene assigned.
- prot_pool -> prot_P24215 in the cytosol. usage_prot_P24215, no gene assigned.
- prot_pool -> prot_P39160 in the cytosol. usage_prot_P39160, no gene assigned.
- prot_pool -> prot_P39386 in the cytosol. usage_prot_P39386, no gene assigned.
- prot_pool -> prot_P24203 in the cytosol. usage_prot_P24203, no gene assigned.
- GTP + H2O + 4.30676 prot_P24203 -> GDP + H+ + Phosphate in the cytosol. Nucleoside-triphosphatase (GTP) (EC 3.6.1.5, 3.6.5.5, 3.6.1.15, 3.6.5.3, 3.6.5.1, 3.6.5.2, 3.6.5.6, 3.6.5.4), encoded by yjiA.
- prot_pool -> prot_P39398 in the cytosol. usage_prot_P39398, no gene assigned.
- prot_pool -> prot_P39400 in the cytosol. usage_prot_P39400, no gene assigned.
- prot_pool -> prot_P39405 in the cytosol. usage_prot_P39405, no gene assigned.
- prot_pool -> prot_P0A8Y1 in the cytosol. usage_prot_P0A8Y1, no gene assigned.
- prot_pool -> prot_P0A6L0 in the cytosol. usage_prot_P0A6L0, no gene assigned.
- prot_pool -> prot_P07650 in the cytosol. usage_prot_P07650, no gene assigned.
- prot_pool -> prot_P0A6K6 in the cytosol. usage_prot_P0A6K6, no gene assigned.
- prot_pool -> prot_P0ABP8 in the cytosol. usage_prot_P0ABP8, no gene assigned.
- prot_pool -> prot_P32099 in the cytosol. usage_prot_P32099, no gene assigned.
- prot_pool -> prot_P0AGB0 in the cytosol. usage_prot_P0AGB0, no gene assigned.
- prot_pool -> prot_P27278 in the cytosol. usage_prot_P27278, no gene assigned.
- prot_pool -> prot_P0AGC3 in the cytosol. usage_prot_P0AGC3, no gene assigned.
- prot_pool -> prot_P39411 in the cytosol. usage_prot_P39411, no gene assigned.
- H2O + ITP + 0.0255808 prot_P39411 -> H+ + IDP + Phosphate in the cytosol. Nucleoside-triphosphatase (ITP) (EC 3.6.1.5), encoded by yjjX.
- prot_pool -> prot_O32583 in the cytosol. usage_prot_O32583, no gene assigned.
- prot_pool -> prot_P0AE26 in the cytosol. usage_prot_P0AE26, no gene assigned.
- prot_pool -> prot_Q46817 in the cytosol. usage_prot_Q46817, no gene assigned.
- prot_pool -> prot_P52074 in the cytosol. usage_prot_P52074, no gene assigned.
- prot_pool -> prot_P52073 in the cytosol. usage_prot_P52073, no gene assigned.
- prot_pool -> prot_P42630 in the cytosol. usage_prot_P42630, no gene assigned.
- L-Serine + 0.0247763 prot_P42630 -> Ammonium + Pyruvate in the cytosol. L-serine deaminase (EC 4.3.1.15, 4.3.1.19, 4.3.1.17), encoded by tdcG.
- prot_pool -> prot_P45541 in the cytosol. usage_prot_P45541, no gene assigned.
- prot_pool -> prot_P0AC96 in the cytosol. usage_prot_P0AC96, no gene assigned.
- prot_pool -> prot_Q6BF16 in the cytosol. usage_prot_Q6BF16, no gene assigned.
- prot_pool -> prot_Q6BF17 in the cytosol. usage_prot_Q6BF17, no gene assigned.
- prot_pool -> prot_P56258 in the cytosol. usage_prot_P56258, no gene assigned.
- prot_pool -> prot_Q6BEX0 in the cytosol. usage_prot_Q6BEX0, no gene assigned.
- prot_pool -> prot_P36937 in the cytosol. usage_prot_P36937, no gene assigned.
- prot_pool -> prot_P56100 in the cytosol. usage_prot_P56100, no gene assigned.
- prot_pool -> prot_Q47377 in the cytosol. usage_prot_Q47377, no gene assigned.
- Acetate <-> Acetate V-Pool in the extracellular space. EX_ac_e_basal, no gene assigned.
- N-Acetyl-D-glucosamine <-> N-Acetyl-D-glucosamine V-Pool in the extracellular space. EX_acgam_e_basal, no gene assigned.
- 2-Oxoglutarate <-> 2-Oxoglutarate V-Pool in the extracellular space. EX_akg_e_basal, no gene assigned.
- L-Alanine <-> L-Alanine V-Pool in the extracellular space. EX_ala__L_e_basal, no gene assigned.
- D-Fructose <-> D-Fructose V-Pool in the extracellular space. EX_fru_e_basal, no gene assigned.
- D-Glucose 6-phosphate <-> D-Glucose 6-phosphate V-Pool in the extracellular space. EX_g6p_e_basal, no gene assigned.
- D-Galactose <-> D-Galactose V-Pool in the extracellular space. EX_gal_e_basal, no gene assigned.
- D-Glucosamine <-> D-Glucosamine V-Pool in the extracellular space. EX_gam_e_basal, no gene assigned.
- D-Glucose <-> D-Glucose V-Pool in the extracellular space. EX_glc__D_e_basal, no gene assigned.
- D-Gluconate <-> D-Gluconate V-Pool in the extracellular space. EX_glcn_e_basal, no gene assigned.
- Glycerol <-> Glycerol V-Pool in the extracellular space. EX_glyc_e_basal, no gene assigned.
- Guanosine <-> Guanosine V-Pool in the extracellular space. EX_gsn_e_basal, no gene assigned.
- L-Lactate <-> L-Lactate V-Pool in the extracellular space. EX_lac__L_e_basal, no gene assigned.
- L-Malate <-> L-Malate V-Pool in the extracellular space. EX_mal__L_e_basal, no gene assigned.
- Maltose <-> Maltose V-Pool in the extracellular space. EX_malt_e_basal, no gene assigned.
- D-Mannose <-> D-Mannose V-Pool in the extracellular space. EX_man_e_basal, no gene assigned.
- D-Mannitol <-> D-Mannitol V-Pool in the extracellular space. EX_mnl_e_basal, no gene assigned.
- D-Ribose <-> D-Ribose V-Pool in the extracellular space. EX_rib__D_e_basal, no gene assigned.
- D-Sorbitol <-> D-Sorbitol V-Pool in the extracellular space. EX_sbt__D_e_basal, no gene assigned.
- Trehalose <-> Trehalose V-Pool in the extracellular space. EX_tre_e_basal, no gene assigned.
- D-Xylose <-> D-Xylose V-Pool in the extracellular space. EX_xyl__D_e_basal, no gene assigned.